De Novo Triacylglycerol Biosynthesis TG(10:0/i-14:0/i-15:0) (SMP0032140, PW033039)

Organism: Homo sapiens
Category: Metabolic

Reactions
1. NADH + Dihydroxyacetone phosphate + Hydrogen Ion => NAD + Glycerol 3-phosphate; enzyme: Glycerol-3-phosphate dehydrogenase [NAD(+)], cytoplasmic (GPD1)
2. Decanoyl-CoA + Glycerol 3-phosphate => Coenzyme A + LPA(10:0/0:0); enzyme: Glycerol-3-phosphate acyltransferase 1, mitochondrial (GPAM)
3. LPA(10:0/0:0) + Isotetradecanoyl-CoA => Coenzyme A + PA(10:0/i-14:0); enzyme: 1-acyl-sn-glycerol-3-phosphate acyltransferase alpha (AGPAT1)
4. Water + PA(10:0/i-14:0) => DG(10:0/i-14:0/0:0) + Phosphate; enzyme: Phosphatidate phosphatase LPIN1 (LPIN1)
5. DG(10:0/i-14:0/0:0) + Isopentadecanoyl-CoA => Coenzyme A + TG(10:0/i-14:0/i-15:0); enzyme: Diacylglycerol O-acyltransferase 1 (DGAT1)

Linked pathways
Glycolysis via Dihydroxyacetone phosphate

Proteins
Glycerol-3-phosphate acyltransferase 1, mitochondrial (GPAM, Q9HCL2); Glycerol-3-phosphate dehydrogenase [NAD(+)], cytoplasmic (GPD1, P21695); 1-acyl-sn-glycerol-3-phosphate acyltransferase alpha (AGPAT1, Q99943); Diacylglycerol O-acyltransferase 1 (DGAT1, O75907); Phosphatidate phosphatase LPIN1 (LPIN1, Q14693)

Metabolites
Coenzyme A; DG(10:0/i-14:0/0:0); Decanoyl-CoA; Dihydroxyacetone phosphate; Glycerol 3-phosphate; Hydrogen Ion; Isopentadecanoyl-CoA; Isotetradecanoyl-CoA; LPA(10:0/0:0); NAD; NADH; PA(10:0/i-14:0); Phosphate; TG(10:0/i-14:0/i-15:0); Water

Description
A triglyceride (TG, triacylglycerol, TAG, or triacylglyceride) is an ester derived from glycerol and three fatty acids. Triglycerides are the main constituents of body fat in humans and other animals, as well as vegetable fat. They are also present in the blood to enable the bidirectional transference of adipose fat and blood glucose from the liver, and are a major component of human skin oils. (Wikipedia) De novo biosynthesis of triglycerides is also known as the phosphatidic acid pathway, and it is mainly associated with the liver and adipose tissue. All membrane-localized enzymes are coloured dark green in the image. First, dihydroxyacetone phosphate (or glycerone phosphate) from glycolysis is used by the cytosolic enzyme glycerol-3-phosphate dehydrogenase [NAD(+)] to synthesize sn-glycerol 3-phosphate. Second, the mitochondrial outer membrane enzyme glycerol-3-phosphate acyltransferase esterifies an acyl-group to the sn-1 position of sn-glycerol 3-phosphate to form 1-acyl-sn-glycerol 3-phosphate (lysophosphatidic acid or LPA). The next three steps are localized to the endoplasmic reticulum membrane. The enzyme 1-acyl-sn-glycerol-3-phosphate acyltransferase converts LPA into phosphatidic acid (1,2-diacyl-sn-glycerol 3-phosphate) by esterifying an acyl-group to the sn-2 position of the glycerol backbone. Next, magnesium-dependent phosphatidate phosphatase catalyzes the conversion of phosphatidic acid into diacylglycerol. Last, the enzyme diacylglycerol O-acyltransferase synthesizes triacylglycerol from diacylglycerol and a fatty acyl-CoA.

References
PMID 18238778, PMID 21873652, PMID 16214399, PMID 8944226, PMID 24549054, PMID 7772607, PMID 14702039, PMID 17974005